One subsystem of P1_A10 (Mvgnu/glyclact), a genome-scale metabolic model of an organism or community that the file does not name: 23 reactions and 27 genes.
The model file names no subsystems; reactions are grouped by the subsystem or pathway that their identifiers have in BiGG, VMH, KEGG or MetaCyc, so a group may be only a fragment of its pathway.

- (S)-3-Hydroxyisobutyryl-CoA + H2O -> 3-Hydroxy-2-methylpropanoate + Coenzyme A + H+ in the cytosol. 3-hydroxyisobutyryl-CoA hydrolase (EC 3.1.2.4), no gene assigned.
- 3-Hydroxy-2-methylpropanoate + Nicotinamide adenine dinucleotide -> H+ + (S)-Methylmalonate semialdehyde + Nicotinamide adenine dinucleotide - reduced in the cytosol. 3-hydroxyisobutyrate dehydrogenase (EC 1.1.1.35), encoded by BGGIACJH_01229.
- L-Alanine + (S)-Methylmalonate semialdehyde <-> L-3-Amino-isobutanoate + Pyruvate in the cytosol. L 3 aminoisobutyrate transaminase, no gene assigned.
- 2-Oxobutanoate + H+ + Pyruvate -> (S)-2-Aceto-2-hydroxybutanoate + CO2 in the cytosol. 2-aceto-2-hydroxybutanoate synthase (EC 2.2.1.6), encoded by BGGIACJH_01726 or BGGIACJH_04087 or BGGIACJH_04826 or BGGIACJH_05067 or (BGGIACJH_03011 and BGGIACJH_03012) or (BGGIACJH_04734 and BGGIACJH_04735).
- (S)-2-Aceto-2-hydroxybutanoate + H+ + Nicotinamide adenine dinucleotide phosphate - reduced <-> (R)-2,3-Dihydroxy-3-methylpentanoate + Nicotinamide adenine dinucleotide phosphate in the cytosol. Ketol-acid reductoisomerase (2-Acetolactate) (EC 1.1.1.86), encoded by BGGIACJH_04820.
- (R)-2,3-Dihydroxy-3-methylpentanoate -> (S)-3-Methyl-2-oxopentanoate + H2O in the cytosol. Dihydroxy-acid dehydratase (2,3-dihydroxy-3-methylpentanoate) (EC 4.2.1.9), encoded by BGGIACJH_04823.
- 2-Oxoglutarate + L-Isoleucine <-> (S)-3-Methyl-2-oxopentanoate + L-Glutamate in the cytosol. Isoleucine transaminase (EC 2.6.1.42), encoded by BGGIACJH_04824.
- 4-Methyl-2-oxopentanoate + L-Glutamate -> 2-Oxoglutarate + L-Leucine in the cytosol. Leucine transaminase (irreversible) (EC 2.6.1.42, 2.6.1.6, 2.6.1.67), encoded by BGGIACJH_04409 or BGGIACJH_04824.
- 2-Oxoglutarate + L-Valine <-> 3-Methyl-2-oxobutanoate + L-Glutamate in the cytosol. Valine transaminase (EC 2.6.1.42, 2.6.1.6), encoded by BGGIACJH_04824.
- 3-Methyl-2-oxobutanoate + Acetyl-CoA + H2O -> 3-Carboxy-3-hydroxy-4-methylpentanoate + Coenzyme A + H+ in the cytosol. 2-isopropylmalate synthase (EC 2.3.3.13), encoded by BGGIACJH_03015 or BGGIACJH_04919.
- 2-Isopropylmaleate + H2O <-> 3-Carboxy-3-hydroxy-4-methylpentanoate in the cytosol. 2-isopropylmalate hydratase (EC 4.2.1.33), encoded by BGGIACJH_03017 or (BGGIACJH_03017 and BGGIACJH_03018).
- 3-Methyl-2-oxobutanoate + L-Alanine <-> Pyruvate + L-Valine in the cytosol. Valine-pyruvate aminotransferase (EC 2.6.1.66), encoded by BGGIACJH_02094 or BGGIACJH_02842.
- H+ + 2 Pyruvate -> (S)-2-Acetolactate + CO2 in the cytosol. Acetolactate synthase (EC 2.2.1.6), encoded by BGGIACJH_01726 or BGGIACJH_04087 or BGGIACJH_04826 or BGGIACJH_05067 or (BGGIACJH_03011 and BGGIACJH_03012) or (BGGIACJH_04734 and BGGIACJH_04735) or (BGGIACJH_04825 and BGGIACJH_04826).
- (R)-2,3-Dihydroxy-3-methylbutanoate + Nicotinamide adenine dinucleotide phosphate <-> (S)-2-Acetolactate + H+ + Nicotinamide adenine dinucleotide phosphate - reduced in the cytosol. Ketol-acid reductoisomerase (2,3-dihydroxy-3-methylbutanoate) (EC 1.1.1.383, 1.1.1.86), encoded by BGGIACJH_04820.
- 2 Isobutyryl-CoA + O2 -> 2 2-Methylprop-2-enoyl-CoA + 2 H2O in the cytosol. Acyl CoA dehydrogenase  isobutyryl CoA (EC 1.3.99.2), encoded by BGGIACJH_04045 or BGGIACJH_04109.
- (R)-2,3-Dihydroxy-3-methylbutanoate -> 3-Methyl-2-oxobutanoate + H2O in the cytosol. Dihydroxy-acid dehydratase (2,3-dihydroxy-3-methylbutanoate) (EC 4.2.1.9), encoded by BGGIACJH_04823.
- 3-Carboxy-2-hydroxy-4-methylpentanoate + Nicotinamide adenine dinucleotide -> 3-Carboxy-4-methyl-2-oxopentanoate + H+ + Nicotinamide adenine dinucleotide - reduced in the cytosol. 3-isopropylmalate dehydrogenase (EC 1.1.1.85), encoded by BGGIACJH_00737 or BGGIACJH_03016.
- 3-Carboxy-4-methyl-2-oxopentanoate + H+ -> 4-Methyl-2-oxopentanoate + CO2 in the cytosol. 2-Oxo-4-methyl-3-carboxypentanoate decarboxylation (EC 1.1.1.85), encoded by BGGIACJH_03016 (can also be spontaneous).
- 3-Carboxy-2-hydroxy-4-methylpentanoate <-> 2-Isopropylmaleate + H2O in the cytosol. 3-isopropylmalate dehydratase (EC 4.2.1.33), encoded by BGGIACJH_03017 or (BGGIACJH_03017 and BGGIACJH_03018).
- Flavin adenine dinucleotide oxidized + 2-methylbutanoyl-CoA -> Trans-2-Methylbut-2-enoyl-CoA + Flavin adenine dinucleotide reduced + 4 H+ in the cytosol. MB2CFO, encoded by BGGIACJH_04109.
- 2-Methyl-3-oxopropanoate + Coenzyme A + Nicotinamide adenine dinucleotide -> CO2 + Nicotinamide adenine dinucleotide - reduced + Propanoyl-CoA in the cytosol. Methylmalonate semialdehyde dehydrogenase (EC 1.2.1.27), no gene assigned.
- L-Threonine -> 2-Oxobutanoate + Ammonium in the cytosol. L-threonine deaminase (EC 4.3.1.19), encoded by BGGIACJH_01363 or BGGIACJH_04822 or BGGIACJH_05131.
- 2-Oxobutanoate + Hydroxy ethyl Thiamin diphosphate -> (S)-2-Aceto-2-hydroxybutanoate + Thiamine diphosphate in the cytosol. Isoleucine biosynthesi step i, encoded by (BGGIACJH_03011 and BGGIACJH_03012) or (BGGIACJH_04734 and BGGIACJH_04735) or (BGGIACJH_04825 and BGGIACJH_04826).

Genes: BGGIACJH_01726, BGGIACJH_04087, BGGIACJH_04826, BGGIACJH_05067, BGGIACJH_03011, BGGIACJH_03012, BGGIACJH_04734, BGGIACJH_04735, BGGIACJH_04825, BGGIACJH_04045, BGGIACJH_04109, BGGIACJH_04823, BGGIACJH_01229, BGGIACJH_04824, BGGIACJH_00737, BGGIACJH_03016, BGGIACJH_03017, BGGIACJH_03018, BGGIACJH_03015, BGGIACJH_04919, BGGIACJH_04820, BGGIACJH_04409, BGGIACJH_01363, BGGIACJH_04822, BGGIACJH_05131, BGGIACJH_02094, BGGIACJH_02842

Subsystem: Valine, leucine, and isoleucine metabolism